One subsystem of flattened_model_test (manuelgloeckler/ncmw), a genome-scale metabolic model of an organism or community that the file does not name: 24 reactions and 27 genes.

- L-Serine_C3H7NO3 + Acetyl-CoA_C23H38N7O17P3S <-> Coenzyme A_C21H36N7O16P3S + O-Acetyl-L-serine_C5H9NO4 in the cytosol. serine O-acetyltransferase (EC 2.3.1.30), encoded by FAEPRAA2165_00336 [iFap484_fbc2__G_FAEPRAA2165_00336].
- Hydrogen sulfide_H2S + O-Acetyl-L-serine_C5H9NO4 -> H+ + Acetate_C2H4O2 + L-Cysteine_C3H7NO2S in the cytosol. cysteine synthase (EC 2.5.1.47), encoded by FAEPRAA2165_02858 [iFap484_fbc2__G_FAEPRAA2165_02858] and FAEPRAA2165_03463 [iFap484_fbc2__G_FAEPRAA2165_03463].
- O-Acetyl-L-serine_C5H9NO4 + Thiosulfate_H2O3S2 <-> H+ + Acetate_C2H4O2 + S-sulfo-L-cysteine_C3H7NO5S2 in the cytosol. cysteine synthase B (EC 2.5.1.47), encoded by FAEPRAA2165_02858 [iFap484_fbc2__G_FAEPRAA2165_02858] and FAEPRAA2165_03463 [iFap484_fbc2__G_FAEPRAA2165_03463].
- H2O_H2O + L-Cystathionine_C7H14N2O4S -> Ammonium_H3N + Pyruvate_C3H4O3 + L-Homocysteine_C4H9NO2S in the cytosol. cystathionine b-lyase (EC 4.4.1.8), encoded by FAEPRAA2165_00031 [iFap484_fbc2__G_FAEPRAA2165_00031] and FAEPRAA2165_01097 [iFap484_fbc2__G_FAEPRAA2165_01097].
- L-Homocysteine_C4H9NO2S + S-Methyl-L-methionine_C6H13NO2S -> H+ + 2 L-Methionine_C5H11NO2S in the cytosol. Homocysteine Methyltransferase (EC 2.1.1.10), encoded by FAEPRAA2165_03498 [iFap484_fbc2__G_FAEPRAA2165_03498].
- ATP_C10H16N5O13P3 + H2O_H2O + L-Methionine_C5H11NO2S -> Phosphate_H3O4P + Diphosphate_H4O7P2 + S-Adenosyl-L-methionine_C15H22N6O5S in the cytosol. methionine adenosyltransferase (EC 2.5.1.6), encoded by FAEPRAA2165_00344 [iFap484_fbc2__G_FAEPRAA2165_00344].
- L-Homocysteine_C4H9NO2S + S-Adenosyl-L-methionine_C15H22N6O5S -> H+ + L-Methionine_C5H11NO2S + S-Adenosyl-L-homocysteine_C14H20N6O5S in the cytosol. homocysteine S-methyltransferase (EC 2.1.1.10), encoded by FAEPRAA2165_03498 [iFap484_fbc2__G_FAEPRAA2165_03498].
- H2O_H2O + S-Adenosyl-L-homocysteine_C14H20N6O5S -> Adenine_C5H5N5 + S-Ribosyl-L-homocysteine_C9H17NO6S in the cytosol. S-adenosylhomocysteine nucleosidase (EC 3.2.2.9), encoded by FAEPRAA2165_02641 [iFap484_fbc2__G_FAEPRAA2165_02641].
- S-Ribosyl-L-homocysteine_C9H17NO6S -> L-Homocysteine_C4H9NO2S + 4,5-dihydroxy-2,3-pentanedione_C5H8O4 in the cytosol. S-ribosylhomocysteine cleavage enzyme (EC 4.4.1.21), encoded by FAEPRAA2165_00968 [iFap484_fbc2__G_FAEPRAA2165_00968].
- L-Homocysteine_C4H9NO2S + 5-Methyltetrahydrofolate_C20H25N7O6 -> H+ + L-Methionine_C5H11NO2S + 5,6,7,8-Tetrahydrofolate_C19H23N7O6 in the cytosol. methionine synthase (EC 2.1.1.13), encoded by FAEPRAA2165_02554 [iFap484_fbc2__G_FAEPRAA2165_02554] and FAEPRAA2165_02555 [iFap484_fbc2__G_FAEPRAA2165_02555].
- L-Homoserine_C4H9NO3 + Succinyl-CoA_C25H40N7O19P3S -> Coenzyme A_C21H36N7O16P3S + O-Succinyl-L-homoserine_C8H13NO6 in the cytosol. homoserine O-succinyltransferase (EC 2.3.1.46), encoded by FAEPRAA2165_03037 [iFap484_fbc2__G_FAEPRAA2165_03037].
- Methanethiol_CH4S + O-Acetyl-L-homoserine_C6H11NO4 -> Acetate_C2H4O2 + L-Methionine_C5H11NO2S in the cytosol. O-acetylhomoserine sulfhydrylase (EC 2.5.1.49), encoded by FAEPRAA2165_02558 [iFap484_fbc2__G_FAEPRAA2165_02558] and FAEPRAA2165_03036 [iFap484_fbc2__G_FAEPRAA2165_03036].
- Succinyl-CoA_C25H40N7O19P3S + L-Homoserine_C4H9NO3 -> Coenzyme A_C21H36N7O16P3S + O-Succinyl-L-homoserine_C8H13NO6 in the cytosol. homoserine O-succinyltransferase (EC 2.3.1.46), encoded by BIFADO_01609 [iBif452_fbc2__G_BIFADO_01609].
- O-Succinyl-L-homoserine_C8H13NO6 + L-Cysteine_C3H7NO2S -> H+ + Succinate_C4H6O4 + L-Cystathionine_C7H14N2O4S in the cytosol. O-succinylhomoserine lyase (L-cysteine) (EC 2.5.1.48), encoded by BIFADO_00780 [iBif452_fbc2__G_BIFADO_00780].
- H2O_H2O + L-Cystathionine_C7H14N2O4S -> Ammonium_H3N + Pyruvate_C3H4O3 + L-Homocysteine_C4H9NO2S in the cytosol. cystathionine b-lyase (EC 4.4.1.8), encoded by BIFADO_00814 [iBif452_fbc2__G_BIFADO_00814] and BIFADO_00999 [iBif452_fbc2__G_BIFADO_00999] and BIFADO_02307 [iBif452_fbc2__G_BIFADO_02307]. Closed in the default model.
- O-Succinyl-L-homoserine_C8H13NO6 <-> H+ + Ammonium_H3N + Succinate_C4H6O4 + 2-Oxobutanoate_C4H6O3 in the cytosol. O-succinylhomoserine (thiol)-lyase (EC 2.5.1.48), encoded by BIFADO_00780 [iBif452_fbc2__G_BIFADO_00780].
- L-Homocysteine_C4H9NO2S + 5-Methyltetrahydropteroyltri-L-glutamate_C30H39N9O12 -> L-Methionine_C5H11NO2S + Tetrahydropteroyltri-L-glutamate_C29H37N9O12 in the cytosol. 5-methyltetrahydropteroyltriglutamate-homocysteine methyltransferase (EC 2.1.1.14), encoded by BIFADO_01250 [iBif452_fbc2__G_BIFADO_01250].
- ATP_C10H16N5O13P3 + H2O_H2O + L-Methionine_C5H11NO2S -> Phosphate_H3O4P + Diphosphate_H4O7P2 + S-Adenosyl-L-methionine_C15H22N6O5S in the cytosol. methionine adenosyltransferase (EC 2.5.1.6), encoded by BIFADO_00854 [iBif452_fbc2__G_BIFADO_00854].
- L-Serine_C3H7NO3 + L-Homocysteine_C4H9NO2S <-> H2O_H2O + L-Cystathionine_C7H14N2O4S in the cytosol. cystathionine beta-synthase (EC 4.2.1.22), encoded by BIFADO_00778 [iBif452_fbc2__G_BIFADO_00778].
- H2O_H2O + S-Adenosyl-L-homocysteine_C14H20N6O5S -> Adenine_C5H5N5 + S-Ribosyl-L-homocysteine_C9H17NO6S in the cytosol. S-adenosylhomocysteine nucleosidase (EC 3.2.2.9), encoded by BIFADO_00513 [iBif452_fbc2__G_BIFADO_00513].
- S-Ribosyl-L-homocysteine_C9H17NO6S -> L-Homocysteine_C4H9NO2S + 4,5-dihydroxy-2,3-pentanedione_C5H8O4 in the cytosol. S-ribosylhomocysteine cleavage enzyme (EC 4.4.1.21), encoded by BIFADO_00782 [iBif452_fbc2__G_BIFADO_00782].
- L-Glutamate_C5H9NO4 + 2-oxo-4-methylthiobutanoate_C5H8O3S -> L-Methionine_C5H11NO2S + 2-Oxoglutarate_C5H6O5 in the cytosol. Branched-chain-amino-acid aminotransferase, cytosolic, encoded by BIFADO_00813 [iBif452_fbc2__G_BIFADO_00813].
- L-Cysteine_C3H7NO2S + O-Acetyl-L-homoserine_C6H11NO4 -> H+ + Acetate_C2H4O2 + L-Cystathionine_C7H14N2O4S in the cytosol. cystathionine gamma-synthase (EC 2.5.1.48), encoded by BIFADO_00780 [iBif452_fbc2__G_BIFADO_00780].
- O-Acetyl-L-homoserine_C6H11NO4 + Methanethiol_CH4S -> Acetate_C2H4O2 + L-Methionine_C5H11NO2S in the cytosol. O-acetylhomoserine sulfhydrylase (EC 2.5.1.49), encoded by BIFADO_00682 [iBif452_fbc2__G_BIFADO_00682] and BIFADO_00920 [iBif452_fbc2__G_BIFADO_00920].

Genes: FAEPRAA2165_00336, FAEPRAA2165_02858, FAEPRAA2165_03463, FAEPRAA2165_00031, FAEPRAA2165_01097, FAEPRAA2165_02641, FAEPRAA2165_03037, FAEPRAA2165_00344, FAEPRAA2165_03498, FAEPRAA2165_02554, FAEPRAA2165_02555, FAEPRAA2165_00968, FAEPRAA2165_02558, FAEPRAA2165_03036, BIFADO_00814, BIFADO_00999, BIFADO_02307, BIFADO_00513, BIFADO_01609, BIFADO_00854, BIFADO_01250, BIFADO_00782, BIFADO_00780, BIFADO_00813, BIFADO_00778, BIFADO_00682, BIFADO_00920

Subsystem: Cysteine and Methionine